Homologous recombination - Afipia carboxidovorans OM5 (Mississippi)
KEGG pathway oca03440
Organism: Afipia carboxidovorans OM5 (Mississippi) (Prokaryotes > Bacteria > Alphaproteobacteria > Afipia)
Projected from a reference pathway through KEGG orthologs, so not all of it need apply to this organism.
Class: Genetic Information Processing > Replication and repair

## Genes
  recJ (OCAR_6019): single-stranded-DNA-specific exonuclease RecJ [K07462; EC 3.1.-.-]
  OCAR_6235: single-stranded DNA-binding protein (SSB) [K03111]
  OCAR_5539: single-stranded DNA-binding protein (SSB) [K03111]
  OCAR_7689: single-strand binding protein family [K03111]
  OCAR_7645: single-strand binding protein family [K03111]
  OCAR_4534: DNA replication and repair protein RecF [K03629]
  recO (OCAR_5846): DNA repair protein RecO [K03584]
  recR (OCAR_7543): recombination protein RecR [K06187]
  recA (OCAR_5431): protein RecA [K03553]
  OCAR_7567: DNA polymerase I (POL I) [K02335; EC 2.7.7.7]
  ruvA (OCAR_7301): holliday junction DNA helicase RuvA [K03550]
  ruvB (OCAR_7299): holliday junction DNA helicase RuvB [K03551; EC 5.6.2.4]
  ruvC (OCAR_7302): crossover junction endodeoxyribonuclease RuvC [K01159; EC 3.1.21.10]
  OCAR_5555: holliday junction resolvasome, endonuclease subunit [K01159; EC 3.1.21.10]
  OCAR_6213: ATP-dependent DNA helicase RecG [K03655; EC 5.6.2.4]
  OCAR_5953: DNA polymerase III subunit alpha [K02337; EC 2.7.7.7]
  dnaN (OCAR_4536): DNA polymerase III, beta subunit [K02338; EC 2.7.7.7]
  OCAR_7545: DNA polymerase III, subunits gamma and tau [K02343; EC 2.7.7.7]
  holA (OCAR_4365): DNA polymerase III, delta subunit [K02340; EC 2.7.7.7]
  OCAR_6126: DNA polymerase III subunit delta [K02341; EC 2.7.7.7]
  dnaQ (OCAR_4388): DNA polymerase III, epsilon subunit [K02342; EC 2.7.7.7]
  OCAR_6351: DNA polymerase III subunit chi [K02339; EC 2.7.7.7]
  priA (OCAR_4588): primosomal protein N' [K04066; EC 5.6.2.4]
